One subsystem of GCF_964239715.1 (pascalaldo/bigg_models_data), a genome-scale metabolic model of an organism or community that the file does not name: 6 reactions and 1 gene.
The model file names no subsystems; reactions are grouped by the subsystem or pathway that their identifiers have in BiGG, VMH, KEGG or MetaCyc, so a group may be only a fragment of its pathway.

- Beta Alaninamide + H2O -> Beta-Alanine + Ammonium in the cytosol. Beta Alaninamide amidohydrolase, encoded by CLOINNGCF_964239715_08895.
- Beta alanylL alanine + H2O -> D-Alanine + L-Alanine in the cytosol. Beta alanine L alanine dipeptidase, encoded by CLOINNGCF_964239715_08895.
- Beta alanyl beta alanine + H2O -> 2 D-Alanine in the cytosol. Beta alanine beta alanine dipeptidase, encoded by CLOINNGCF_964239715_08895.
- Beta alanylL glycine + H2O -> D-Alanine + Glycine in the cytosol. Beta alanine L glycine dipeptidase, encoded by CLOINNGCF_964239715_08895.
- Beta alanylL leucine + H2O -> D-Alanine + L-Leucine in the cytosol. Beta alanine L leucine dipeptidase, encoded by CLOINNGCF_964239715_08895.
- Glycylglycine + H2O -> 2 Glycine in the cytosol. Hydrolysis of glycylycine for uptake, no gene assigned.

Subsystem: Alternate Carbon and Nitrogen source, Dipeptide Metabolism